Metabolic pathways - Rhizobium sp. N1341 (part 3 of 10)
KEGG pathway rhn01100
Organism: Rhizobium sp. N1341 (Prokaryotes > Bacteria > Alphaproteobacteria > Rhizobium)
Derived from the reference map by orthology, which does not show that the pathway is active here.

## Guanine ribonucleotide biosynthesis, IMP => GDP,GTP (module M00050, complete in this genome)
1) IMP <=> Xanthosine 5'-phosphate. IMP + NAD+ + H2O <=> Xanthosine 5'-phosphate + NADH + H+ (R01130, EC 1.1.1.205). Catalysed by IMP dehydrogenase: guaB (AMJ98_CH00815).
2) Xanthosine 5'-phosphate <=> GMP. ATP + Xanthosine 5'-phosphate + Ammonia <=> AMP + Diphosphate + GMP (R01230, EC 6.3.5.2). Catalysed by GMP synthase (glutamine-hydrolysing): guaA (AMJ98_CH00309), AMJ98_CH04138. Alternatively: ATP + Xanthosine 5'-phosphate + L-Glutamine + H2O <=> AMP + Diphosphate + GMP + L-Glutamate (R01231, EC 6.3.5.2). Catalysed by GMP synthase (glutamine-hydrolysing): guaA, AMJ98_CH04138.
3) GMP <=> GDP. ATP + GMP <=> ADP + GDP (R00332, EC 2.7.4.8). Catalysed by guanylate kinase: gmk (AMJ98_CH01496).
4) GDP <=> GTP. ATP + GDP <=> ADP + GTP (R00330, EC 2.7.4.6). Catalysed by nucleoside-diphosphate kinase: ndk.

## Pyrimidine ribonucleotide biosynthesis, UMP => UDP/UTP,CDP/CTP (module M00052, complete in this genome)
1) UMP <=> UDP. ATP + UMP <=> ADP + UDP (R00158, EC 2.7.4.22). Catalysed by uridylate kinase: pyrH (AMJ98_CH01977).
2) UDP <=> UTP. ATP + UDP <=> ADP + UTP (R00156, EC 2.7.4.6). Catalysed by nucleoside-diphosphate kinase: ndk.
3) UTP <=> CTP. ATP + UTP + Ammonia <=> ADP + Orthophosphate + CTP (R00571, EC 6.3.4.2). Catalysed by CTP synthase: pyrG (AMJ98_CH02236). Alternatively: ATP + UTP + L-Glutamine + H2O <=> ADP + Orthophosphate + CTP + L-Glutamate (R00573, EC 6.3.4.2). Catalysed by CTP synthase: pyrG.
4) CTP <=> CDP. ATP + CDP <=> ADP + CTP (R00570, EC 2.7.4.6). Catalysed by nucleoside-diphosphate kinase: ndk.

## Glucuronate degradation, glucuronate => pyruvate + glyceraldehyde-3P (module M00061, complete in this genome)
1) D-Glucuronate <=> D-Fructuronate (R01482, EC 5.3.1.12). Catalysed by glucuronate isomerase: uxaC (AMJ98_CH00092).
2) D-Fructuronate <=> D-Mannonate. D-Mannonate + NAD+ <=> D-Fructuronate + NADH + H+ (R02454, EC 1.1.1.57). Catalysed by fructuronate reductase: AMJ98_CH00091.
3) D-Mannonate <=> 2-Dehydro-3-deoxy-D-gluconate. D-Mannonate <=> 2-Dehydro-3-deoxy-D-gluconate + H2O (R05606, EC 4.2.1.8). Catalysed by mannonate dehydratase: AMJ98_CH02108, uxuA (AMJ98_PE00120).
4) 2-Dehydro-3-deoxy-D-gluconate <=> 2-Dehydro-3-deoxy-6-phospho-D-gluconate. ATP + 2-Dehydro-3-deoxy-D-gluconate <=> ADP + 2-Dehydro-3-deoxy-6-phospho-D-gluconate (R01541, EC 2.7.1.45). Catalysed by 2-dehydro-3-deoxygluconokinase: kdgK (AMJ98_CH03258).
5) 2-Dehydro-3-deoxy-6-phospho-D-gluconate <=> Pyruvate + D-Glyceraldehyde 3-phosphate. 2-Dehydro-3-deoxy-6-phospho-D-gluconate <=> D-Glyceraldehyde 3-phosphate + Pyruvate (R05605, EC 4.1.2.14). Catalysed by 2-dehydro-3-deoxyphosphogluconate aldolase / (4S)-4-hydroxy-2-oxoglutarate aldolase: eda (AMJ98_CH03867).

## Tyrosine degradation, tyrosine => homogentisate (module M00044, complete in this genome)
1) L-Tyrosine <=> 3-(4-Hydroxyphenyl)pyruvate. L-Tyrosine + 2-Oxoglutarate <=> 3-(4-Hydroxyphenyl)pyruvate + L-Glutamate (R00734, EC 2.6.1.1, 2.6.1.57, 2.6.1.9). Catalysed by aspartate aminotransferase: AMJ98_CH02031; histidinol-phosphate aminotransferase: AMJ98_CH01370, hisC-1, hisC-2, hisC-3; aromatic-amino-acid transaminase: AMJ98_PE00365.
2) 3-(4-Hydroxyphenyl)pyruvate <=> Homogentisate. 3-(4-Hydroxyphenyl)pyruvate + Oxygen <=> Homogentisate + CO2 (R02521, EC 1.13.11.27). Catalysed by 4-hydroxyphenylpyruvate dioxygenase: AMJ98_CH01788.
3) Homogentisate <=> 4-Maleylacetoacetate. Homogentisate + Oxygen <=> 4-Maleylacetoacetate (R02519, EC 1.13.11.5). Catalysed by homogentisate 1,2-dioxygenase: hmgA (AMJ98_CH01789).
4) 4-Maleylacetoacetate <=> 4-Fumarylacetoacetate (R03181, EC 5.2.1.2). Catalysed by maleylacetoacetate isomerase: maiA-1 (AMJ98_CH01791), maiA-2 (AMJ98_CH02466).
5) 4-Fumarylacetoacetate <=> Acetoacetate + Fumarate. Acetoacetate + Fumarate <=> 4-Fumarylacetoacetate + H2O (R01364, EC 3.7.1.2). Catalysed by fumarylacetoacetate (FAA) hydrolase: AMJ98_CH01790.

## Histidine degradation, histidine => N-formiminoglutamate => glutamate (module M00045, complete in this genome)
1) L-Histidine <=> Urocanate. L-Histidine <=> Urocanate + Ammonia (R01168, EC 4.3.1.3). Catalysed by histidine ammonia-lyase: AMJ98_CH00365, hutH-1 (AMJ98_PD00086), hutH-2 (AMJ98_PD00095).
2) Urocanate <=> 4-Imidazolone-5-propanoate. 4-Imidazolone-5-propanoate <=> Urocanate + H2O (R02914, EC 4.2.1.49). Catalysed by urocanate hydratase: hutU-1 (AMJ98_CH00360), hutU-2 (AMJ98_PD00083).
3) 4-Imidazolone-5-propanoate <=> N-Formimino-L-glutamate. 4-Imidazolone-5-propanoate + H2O <=> N-Formimino-L-glutamate (R02288, EC 3.5.2.7). Catalysed by imidazolonepropionase: hutI (AMJ98_PD00087).
4) N-Formimino-L-glutamate <=> N-Formyl-L-glutamate. N-Formimino-L-glutamate + H2O <=> N-Formyl-L-glutamate + Ammonia (R02286, EC 3.5.3.13). Catalysed by formimidoylglutamate deiminase: hutF (AMJ98_PD00088).
5) N-Formyl-L-glutamate <=> L-Glutamate. N-Formyl-L-glutamate + H2O <=> Formate + L-Glutamate (R00525, EC 3.5.1.68). Catalysed by N-formylglutamate deformylase: hutG (AMJ98_PD00084).

## NAD biosynthesis, aspartate => quinolinate => NAD (module M00115, complete in this genome)
1) L-Aspartate <=> Iminoaspartate. L-Aspartate + Oxygen <=> Iminoaspartate + Hydrogen peroxide (R00481, EC 1.4.3.16). Catalysed by L-aspartate oxidase: nadB (AMJ98_PD00449).
2) Iminoaspartate <=> Quinolinate. Quinolinate + 2 H2O + Orthophosphate <=> Iminoaspartate + Glycerone phosphate (R04292, EC 2.5.1.72). Catalysed by quinolinate synthase: nadA (AMJ98_PD00450).
3) Quinolinate <=> Nicotinate D-ribonucleotide. Nicotinate D-ribonucleotide + Diphosphate + CO2 <=> Quinolinate + 5-Phospho-alpha-D-ribose 1-diphosphate (R03348, EC 2.4.2.19). Catalysed by nicotinate-nucleotide pyrophosphorylase (carboxylating): nadC (AMJ98_PD00448).
4) Nicotinate D-ribonucleotide <=> Deamino-NAD+. ATP + Nicotinate D-ribonucleotide <=> Diphosphate + Deamino-NAD+ (R03005, EC 2.7.7.18). Catalysed by nicotinate-nucleotide adenylyltransferase: nadD (AMJ98_CH04303).
5) Deamino-NAD+ <=> NAD+. ATP + Deamino-NAD+ + Ammonia <=> AMP + Diphosphate + NAD+ (R00189, EC 6.3.1.5). Catalysed by NAD+ synthase: nadE-1 (AMJ98_CH01235), nadE-2 (AMJ98_CH02423).

## Coenzyme A biosynthesis, pantothenate => CoA (module M00120, complete in this genome)
1) Pantothenate <=> D-4'-Phosphopantothenate. ATP + Pantothenate <=> ADP + D-4'-Phosphopantothenate (R03018, EC 2.7.1.33). Catalysed by type I pantothenate kinase: coaA (AMJ98_CH00040).
2) D-4'-Phosphopantothenate <=> (R)-4'-Phosphopantothenoyl-L-cysteine. CTP + D-4'-Phosphopantothenate + L-Cysteine <=> CMP + Diphosphate + (R)-4'-Phosphopantothenoyl-L-cysteine (R04231, EC 6.3.2.5). Catalysed by phosphopantothenoylcysteine decarboxylase / phosphopantothenate---cysteine ligase: coaBC (AMJ98_CH00355).
3) (R)-4'-Phosphopantothenoyl-L-cysteine <=> Pantetheine 4'-phosphate. (R)-4'-Phosphopantothenoyl-L-cysteine <=> Pantetheine 4'-phosphate + CO2 (R03269, EC 4.1.1.36). Catalysed by phosphopantothenoylcysteine decarboxylase / phosphopantothenate---cysteine ligase: coaBC.
4) Pantetheine 4'-phosphate <=> Dephospho-CoA. ATP + Pantetheine 4'-phosphate <=> Diphosphate + Dephospho-CoA (R03035, EC 2.7.7.3). Catalysed by pantetheine-phosphate adenylyltransferase: coaD (AMJ98_CH02167).
5) Dephospho-CoA <=> CoA. ATP + Dephospho-CoA <=> ADP + CoA (R00130, EC 2.7.1.24). Catalysed by dephospho-CoA kinase: coaE (AMJ98_CH00004).

## Galactonate degradation, De Ley-Doudoroff pathway, galactonate => glycerate-3P (module M00552, complete in this genome)
1) D-Galactonate <=> 2-Dehydro-3-deoxy-D-galactonate. D-Galactonate <=> 2-Dehydro-3-deoxy-D-galactonate + H2O (R03033, EC 4.2.1.6). Catalysed by galactonate dehydratase: dgoD-1 (AMJ98_CH03933), AMJ98_PD00112, AMJ98_PD00118, dgoD-2 (AMJ98_PE00316).
2) 2-Dehydro-3-deoxy-D-galactonate <=> 2-Dehydro-3-deoxy-6-phospho-D-galactonate. ATP + 2-Dehydro-3-deoxy-D-galactonate <=> ADP + 2-Dehydro-3-deoxy-6-phospho-D-galactonate (R03387, EC 2.7.1.58). Catalysed by 2-dehydro-3-deoxygalactonokinase: dgoK (AMJ98_CH00873).
3) 2-Dehydro-3-deoxy-6-phospho-D-galactonate <=> D-Glyceraldehyde 3-phosphate. 2-Dehydro-3-deoxy-6-phospho-D-galactonate <=> Pyruvate + D-Glyceraldehyde 3-phosphate (R01064, EC 4.1.2.21). Catalysed by 2-dehydro-3-deoxyphosphogalactonate aldolase: dgoA (AMJ98_CH00872).
4) D-Glyceraldehyde 3-phosphate <=> 3-Phospho-D-glyceroyl phosphate. Reaction R01061 (gap), as in step 2 of module M00002.
5) 3-Phospho-D-glyceroyl phosphate <=> 3-Phospho-D-glycerate. Reaction R01512 (pgk), as in step 3 of module M00002.

## Molybdenum cofactor biosynthesis, GTP => molybdenum cofactor (module M00880, complete in this genome)
1) GTP <=> (8S)-3',8-Cyclo-7,8-dihydroguanosine 5'-triphosphate. GTP + S-Adenosyl-L-methionine + Reduced acceptor <=> (8S)-3',8-Cyclo-7,8-dihydroguanosine 5'-triphosphate + 5'-Deoxyadenosine + L-Methionine + Acceptor (R09394, EC 4.1.99.22). Catalysed by GTP 3',8-cyclase: moaA (AMJ98_CH02445).
2) (8S)-3',8-Cyclo-7,8-dihydroguanosine 5'-triphosphate <=> Precursor Z. (8S)-3',8-Cyclo-7,8-dihydroguanosine 5'-triphosphate + H2O <=> Precursor Z + Diphosphate (R11372, EC 4.6.1.17). Catalysed by cyclic pyranopterin monophosphate synthase: moaC (AMJ98_CH02227).
3) Precursor Z <=> Molybdopterin. Precursor Z + 2 Thiocarboxy-[sulfur-carrier protein] <=> Molybdopterin + 2 Sulfur-carrier protein (R09395, EC 2.8.1.12). Catalysed by molybdopterin synthase catalytic subunit: moaE (AMJ98_CH01518).
4) Molybdopterin <=> Adenylated molybdopterin. ATP + Molybdopterin <=> Diphosphate + Adenylated molybdopterin (R09726, EC 2.7.7.75). Catalysed by molybdopterin adenylyltransferase: moaB (AMJ98_CH00890).
5) Adenylated molybdopterin <=> Molybdoenzyme molybdenum cofactor. Adenylated molybdopterin + Molybdate <=> Molybdoenzyme molybdenum cofactor + AMP + H2O (R09735, EC 2.10.1.1). Catalysed by molybdopterin molybdotransferase: moeA (AMJ98_CH02228).

## Adenine ribonucleotide biosynthesis, IMP => ADP,ATP (module M00049, complete in this genome)
1) IMP <=> N6-(1,2-Dicarboxyethyl)-AMP. GTP + IMP + L-Aspartate <=> GDP + Orthophosphate + N6-(1,2-Dicarboxyethyl)-AMP (R01135, EC 6.3.4.4). Catalysed by adenylosuccinate synthase: purA (AMJ98_CH03538).
2) N6-(1,2-Dicarboxyethyl)-AMP <=> AMP. N6-(1,2-Dicarboxyethyl)-AMP <=> Fumarate + AMP (R01083, EC 4.3.2.2). Catalysed by adenylosuccinate lyase: purB.
3) AMP <=> ADP. ATP + AMP <=> 2 ADP (R00127, EC 2.7.4.3). Catalysed by adenylate kinase: adk (AMJ98_CH01733).
4) ADP <=> ATP. ATP + NDP <=> ADP + Nucleoside triphosphate (R00331, EC 2.7.4.6). Catalysed by nucleoside-diphosphate kinase: ndk.

## C1-unit interconversion, prokaryotes (module M00140, complete in this genome)
1) Tetrahydrofolate <=> 5,10-Methylenetetrahydrofolate. 5,10-Methylenetetrahydrofolate + Glycine + H2O <=> Tetrahydrofolate + L-Serine (R00945, EC 2.1.2.1). Catalysed by glycine hydroxymethyltransferase: glyA (AMJ98_CH01550).
2) 5,10-Methylenetetrahydrofolate <=> 5,10-Methenyltetrahydrofolate. 5,10-Methylenetetrahydrofolate + NADP+ <=> 5,10-Methenyltetrahydrofolate + NADPH (R01220, EC 1.5.1.5). Catalysed by methylenetetrahydrofolate dehydrogenase (NADP+) / methenyltetrahydrofolate cyclohydrolase: folD (AMJ98_CH00733).
3) 5,10-Methenyltetrahydrofolate <=> 10-Formyltetrahydrofolate. 5,10-Methenyltetrahydrofolate + H2O <=> 10-Formyltetrahydrofolate + H+ (R01655, EC 3.5.4.9). Catalysed by methylenetetrahydrofolate dehydrogenase (NADP+) / methenyltetrahydrofolate cyclohydrolase: folD.
4) 10-Formyltetrahydrofolate <=> Tetrahydrofolate. Tetrahydrofolate + Formate + ATP <=> ADP + Orthophosphate + 10-Formyltetrahydrofolate (R00943, EC 6.3.4.3). Catalysed by formate--tetrahydrofolate ligase: fhs (AMJ98_CH03233).

## Glycine cleavage system (module M00621, complete in this genome)
1) Glycine + Lipoylprotein <=> [Protein]-S8-aminomethyldihydrolipoyllysine + CO2 (R03425, EC 1.4.4.2). Catalysed by glycine cleavage system P protein (glycine dehydrogenase): gcvP (AMJ98_CH02297).
2) [Protein]-S8-aminomethyldihydrolipoyllysine + Tetrahydrofolate <=> Dihydrolipoylprotein + 5,10-Methylenetetrahydrofolate + Ammonia (R04125, EC 2.1.2.10). Catalysed by glycine cleavage system T protein (aminomethyltransferase): gcvT (AMJ98_CH02295).
3) Dihydrolipoylprotein <=> Lipoylprotein. Dihydrolipoylprotein + NAD+ <=> Lipoylprotein + NADH + H+ (R03815, EC 1.8.1.4). Catalysed by dihydrolipoyl dehydrogenase: lpdA, AMJ98_CH04110, lpdV.
4) From the substrate of step 2: Glycine + Tetrahydrofolate <=> Ammonia + 5,10-Methylenetetrahydrofolate. Glycine + Tetrahydrofolate + NAD+ <=> 5,10-Methylenetetrahydrofolate + Ammonia + CO2 + NADH + H+ (R01221, EC 1.4.1.27). Catalysed by glycine cleavage system P protein (glycine dehydrogenase): gcvP; dihydrolipoyl dehydrogenase: lpdA, AMJ98_CH04110, lpdV; glycine cleavage system T protein (aminomethyltransferase): gcvT; glycine cleavage system H protein: gcvH (AMJ98_CH02296).

## Leucine biosynthesis, 2-oxoisovalerate => 2-oxoisocaproate (module M00432, complete in this genome)
1) 3-Methyl-2-oxobutanoic acid + Acetyl-CoA <=> alpha-Isopropylmalate. alpha-Isopropylmalate + CoA <=> Acetyl-CoA + 3-Methyl-2-oxobutanoic acid + H2O (R01213, EC 2.3.3.13). Catalysed by 2-isopropylmalate synthase: AMJ98_CH01466, leuA (AMJ98_CH03221).
2) alpha-Isopropylmalate => (2R,3S)-3-Isopropylmalate. alpha-Isopropylmalate <=> 2-Isopropylmaleate + H2O (R03968, EC 4.2.1.33). Catalysed by 3-isopropylmalate/(R)-2-methylmalate dehydratase large subunit: leuC (AMJ98_CH04191); 3-isopropylmalate/(R)-2-methylmalate dehydratase small subunit: leuD (AMJ98_CH04324). Then: (2R,3S)-3-Isopropylmalate <=> 2-Isopropylmaleate + H2O (R04001, EC 4.2.1.33). Catalysed by 3-isopropylmalate/(R)-2-methylmalate dehydratase large subunit: leuC; 3-isopropylmalate/(R)-2-methylmalate dehydratase small subunit: leuD.
3) (2R,3S)-3-Isopropylmalate <=> 4-Methyl-2-oxopentanoate. (2R,3S)-3-Isopropylmalate + NAD+ <=> (2S)-2-Isopropyl-3-oxosuccinate + NADH + H+ (R04426, EC 1.1.1.85). Catalysed by 3-isopropylmalate dehydrogenase: leuB (AMJ98_CH04326). Then: 4-Methyl-2-oxopentanoate + CO2 <=> (2S)-2-Isopropyl-3-oxosuccinate (R01652). Non-enzymatic.

## Fatty acid biosynthesis, initiation (module M00082, complete in this genome)
1) Acetyl-CoA <=> Malonyl-CoA. ATP + Acetyl-CoA + HCO3- <=> ADP + Orthophosphate + Malonyl-CoA (R00742, EC 6.4.1.2). Catalysed by acetyl-CoA carboxylase, biotin carboxylase subunit: accC-1 (AMJ98_CH01925), accC-2 (AMJ98_PB00259); acetyl-CoA carboxylase carboxyl transferase subunit alpha: accA (AMJ98_CH04052); acetyl-CoA carboxylase carboxyl transferase subunit beta: accD (AMJ98_CH00023); acetyl-CoA carboxylase biotin carboxyl carrier protein: accB-1 (AMJ98_CH01926), accB-2 (AMJ98_PB00260).
2) Malonyl-CoA <=> Malonyl-[acyl-carrier protein]. Malonyl-CoA + Acyl-carrier protein <=> CoA + Malonyl-[acyl-carrier protein] (R01626, EC 2.3.1.39). Catalysed by [acyl-carrier-protein] S-malonyltransferase: fabD (AMJ98_CH01490).
3) From the substrate of step 1: Acetyl-CoA <=> Acetyl-[acyl-carrier protein]. Reaction R01624. No gene is listed for this step.
4) Acetyl-[acyl-carrier protein] + Malonyl-[acyl-carrier protein] <=> Acetoacetyl-[acp]. Reaction R04355 (fabB, fabF-1, fabF-2, fabF-3, AMJ98_CH02536), as in step 1 of module M00083.
Alternative to steps 3-4: Acetyl-CoA + Malonyl-[acyl-carrier protein] <=> Acetoacetyl-[acp]. Acetyl-CoA + Malonyl-[acyl-carrier protein] <=> Acetoacetyl-[acp] + CoA + CO2 (R10707, EC 2.3.1.180). Catalysed by 3-oxoacyl-[acyl-carrier-protein] synthase III: fabH (AMJ98_CH01564).

## Lipoic acid biosynthesis, plants and bacteria, octanoyl-ACP => dihydrolipoyl-E2/H (module M00881, complete in this genome)
1) Octanoyl-[acp] <=> [Lipoyl-carrier protein E2]-N6-octanoyl-L-lysine. Octanoyl-[acp] + Lipoyl-carrier protein E2 <=> [Lipoyl-carrier protein E2]-N6-octanoyl-L-lysine + Acyl-carrier protein (R12427, EC 2.3.1.181). Catalysed by lipoyl(octanoyl) transferase: lipB (AMJ98_CH02276).
2) [Lipoyl-carrier protein E2]-N6-octanoyl-L-lysine <=> Enzyme N6-(dihydrolipoyl)lysine. [Lipoyl-carrier protein E2]-N6-octanoyl-L-lysine + [Fe-S] cluster scaffold protein carrying a [4Fe-4S]2+ cluster + 2 S-Adenosyl-L-methionine + 2 Reduced [2Fe-2S] ferredoxin + 8 H+ <=> Enzyme N6-(dihydrolipoyl)lysine + [Fe-S] cluster scaffold protein + 2 Hydrogen sulfide + 4 Fe2+ + 2 L-Methionine + 2 5'-Deoxyadenosine + 2 Oxidized [2Fe-2S] ferredoxin (R12423, EC 2.8.1.8). Catalysed by lipoyl synthase: lipA (AMJ98_CH02004).
3) From the substrate of step 1: Octanoyl-[acp] <=> [Glycine cleavage system H]-N6-octanoyl-L-lysine. Octanoyl-[acp] + Glycine cleavage system H <=> [Glycine cleavage system H]-N6-octanoyl-L-lysine + Acyl-carrier protein (R12428, EC 2.3.1.181). Catalysed by lipoyl(octanoyl) transferase: lipB.
4) [Glycine cleavage system H]-N6-octanoyl-L-lysine <=> Dihydrolipoylprotein. [Glycine cleavage system H]-N6-octanoyl-L-lysine + [Fe-S] cluster scaffold protein carrying a [4Fe-4S]2+ cluster + 2 S-Adenosyl-L-methionine + 2 Reduced [2Fe-2S] ferredoxin + 8 H+ <=> Dihydrolipoylprotein + [Fe-S] cluster scaffold protein + 2 Hydrogen sulfide + 4 Fe2+ + 2 L-Methionine + 2 5'-Deoxyadenosine + 2 Oxidized [2Fe-2S] ferredoxin (R12424, EC 2.8.1.8). Catalysed by lipoyl synthase: lipA.

## Guanine ribonucleotide degradation, GMP => Urate (module M00959, complete in this genome)
1) GMP <=> Guanosine. GMP + H2O <=> Guanosine + Orthophosphate (R01227, EC 3.1.3.5). Catalysed by 5'/3'-nucleotidase: surE; 5'-nucleotidase / UDP-sugar diphosphatase: AMJ98_CH03779.
2) Guanosine <=> Guanine. Guanosine + Orthophosphate <=> Guanine + alpha-D-Ribose 1-phosphate (R02147, EC 2.4.2.1). Catalysed by purine-nucleoside phosphorylase: deoD; purine-nucleoside/S-methyl-5'-thioadenosine phosphorylase / adenosine deaminase: AMJ98_CH03177.
3) Guanine <=> Xanthine. Guanine + H2O <=> Xanthine + Ammonia (R01676, EC 3.5.4.3). Catalysed by guanine deaminase: guaD (AMJ98_CH03283).
4) Xanthine <=> Urate. Reaction R02103 (xdhA, xdhB), as in step 7 of module M00958.

## Ectoine degradation, ectoine => aspartate (module M00919, complete in this genome)
1) Ectoine <=> N(alpha)-Acetyl-L-2,4-diaminobutyrate. Ectoine + H2O <=> N(alpha)-Acetyl-L-2,4-diaminobutyrate (R09800, EC 3.5.4.44). Catalysed by ectoine hydrolase: eutD (AMJ98_PE00274).
2) N(alpha)-Acetyl-L-2,4-diaminobutyrate <=> L-2,4-Diaminobutanoate. N(alpha)-Acetyl-L-2,4-diaminobutyrate + H2O <=> L-2,4-Diaminobutanoate + Acetate (R09801, EC 3.5.1.125). Catalysed by N2-acetyl-L-2,4-diaminobutanoate deacetylase: eutE (AMJ98_PE00273).
3) L-2,4-Diaminobutanoate <=> L-Aspartate 4-semialdehyde. L-Glutamate + L-Aspartate 4-semialdehyde <=> 2-Oxoglutarate + L-2,4-Diaminobutanoate (R06977, EC 2.6.1.76). Catalysed by L-2,4-diaminobutyrate transaminase: AMJ98_PE00285.
4) L-Aspartate 4-semialdehyde <=> L-Aspartate. L-Aspartate 4-semialdehyde + NAD+ + H2O <=> L-Aspartate + NADH + H+ (R09805, EC 1.2.1.-). Catalysed by aspartate-semialdehyde dehydrogenase: AMJ98_PE00284.

## Thiamine salvage pathway, HMP/HET => TMP (module M00899, complete in this genome)
1) 5-(2-Hydroxyethyl)-4-methylthiazole <=> 4-Methyl-5-(2-phosphooxyethyl)thiazole. ATP + 5-(2-Hydroxyethyl)-4-methylthiazole <=> ADP + 4-Methyl-5-(2-phosphooxyethyl)thiazole (R04448, EC 2.7.1.50). Catalysed by hydroxyethylthiazole kinase: thiM (AMJ98_PD00353).
2) New starting compound: 4-Amino-5-hydroxymethyl-2-methylpyrimidine <=> 4-Amino-2-methyl-5-(phosphooxymethyl)pyrimidine. ATP + 4-Amino-5-hydroxymethyl-2-methylpyrimidine <=> ADP + 4-Amino-2-methyl-5-(phosphooxymethyl)pyrimidine (R03471, EC 2.7.1.49). Catalysed by hydroxymethylpyrimidine/phosphomethylpyrimidine kinase: thiD (AMJ98_PD00351).
3) 4-Amino-2-methyl-5-(phosphooxymethyl)pyrimidine <=> 4-Amino-5-hydroxymethyl-2-methylpyrimidine diphosphate. ATP + 4-Amino-2-methyl-5-(phosphooxymethyl)pyrimidine <=> ADP + 4-Amino-5-hydroxymethyl-2-methylpyrimidine diphosphate (R04509, EC 2.7.4.7). Catalysed by hydroxymethylpyrimidine/phosphomethylpyrimidine kinase: thiD.
4) 4-Amino-5-hydroxymethyl-2-methylpyrimidine diphosphate + 4-Methyl-5-(2-phosphooxyethyl)thiazole <=> Thiamin monophosphate. 4-Amino-5-hydroxymethyl-2-methylpyrimidine diphosphate + 4-Methyl-5-(2-phosphooxyethyl)thiazole <=> Diphosphate + Thiamin monophosphate (R03223, EC 2.5.1.3). Catalysed by thiamine-phosphate pyrophosphorylase: AMJ98_CH03750, thiE-1 (AMJ98_PD00352), thiE-2 (AMJ98_PE00192).

## Serine biosynthesis, glycerate-3P => serine (module M00020, complete in this genome)
1) 3-Phospho-D-glycerate <=> 3-Phosphonooxypyruvate. 3-Phospho-D-glycerate + NAD+ <=> 3-Phosphonooxypyruvate + NADH + H+ (R01513, EC 1.1.1.95). Catalysed by D-3-phosphoglycerate dehydrogenase / 2-oxoglutarate reductase: serA (AMJ98_CH03671).
2) 3-Phosphonooxypyruvate <=> O-Phospho-L-serine. O-Phospho-L-serine + 2-Oxoglutarate <=> 3-Phosphonooxypyruvate + L-Glutamate (R04173, EC 2.6.1.52). Catalysed by phosphoserine aminotransferase: serC (AMJ98_CH03672).
3) O-Phospho-L-serine <=> L-Serine. O-Phospho-L-serine + H2O <=> L-Serine + Orthophosphate (R00582, EC 3.1.3.3). Catalysed by phosphoserine phosphatase: AMJ98_CH02958.

## Phenylalanine biosynthesis, chorismate => phenylpyruvate => phenylalanine (module M00024, complete in this genome)
1) Chorismate <=> Prephenate (R01715, EC 5.4.99.5). Catalysed by chorismate mutase: AMJ98_CH04184.
2) Prephenate <=> Phenylpyruvate. Prephenate <=> Phenylpyruvate + H2O + CO2 (R01373, EC 4.2.1.51). Catalysed by prephenate dehydratase: AMJ98_CH00136.
3) Phenylpyruvate <=> L-Phenylalanine. L-Phenylalanine + 2-Oxoglutarate <=> Phenylpyruvate + L-Glutamate (R00694, EC 2.6.1.1, 2.6.1.57, 2.6.1.9). Catalysed by aspartate aminotransferase: AMJ98_CH02031; histidinol-phosphate aminotransferase: AMJ98_CH01370, hisC-1, hisC-2, hisC-3; aromatic-amino-acid transaminase: AMJ98_PE00365.

## C10-C20 isoprenoid biosynthesis, bacteria (module M00364, complete in this genome)
1) Dimethylallyl diphosphate + Isopentenyl diphosphate <=> Geranyl diphosphate. Dimethylallyl diphosphate + Isopentenyl diphosphate <=> Diphosphate + Geranyl diphosphate (R01658, EC 2.5.1.1). Catalysed by farnesyl diphosphate synthase: AMJ98_CH04239; geranylgeranyl diphosphate synthase, type II: ctrE (AMJ98_PC00297).
2) Geranyl diphosphate + Isopentenyl diphosphate <=> trans,trans-Farnesyl diphosphate. Geranyl diphosphate + Isopentenyl diphosphate <=> Diphosphate + trans,trans-Farnesyl diphosphate (R02003, EC 2.5.1.10). Catalysed by farnesyl diphosphate synthase: AMJ98_CH04239; geranylgeranyl diphosphate synthase, type II: ctrE.
3) trans,trans-Farnesyl diphosphate + Isopentenyl diphosphate <=> Geranylgeranyl diphosphate. trans,trans-Farnesyl diphosphate + Isopentenyl diphosphate <=> Diphosphate + Geranylgeranyl diphosphate (R02061, EC 2.5.1.29). Catalysed by geranylgeranyl diphosphate synthase, type II: ctrE.

## Tyrosine biosynthesis, chorismate => arogenate => tyrosine (module M00040, complete in this genome)
1) Chorismate <=> Prephenate. Reaction R01715 (AMJ98_CH04184), as in step 1 of module M00024.
2) Prephenate <=> L-Arogenate. Oxaloacetate + L-Arogenate <=> L-Aspartate + Prephenate (R01731, EC 2.6.1.57). Catalysed by aromatic-amino-acid transaminase: AMJ98_PE00365.
3) L-Arogenate <=> L-Tyrosine. L-Arogenate + NAD+ <=> L-Tyrosine + CO2 + NADH + H+ (R00732, EC 1.3.1.43). Catalysed by cyclohexadieny/prephenate dehydrogenase: tyrC (AMJ98_CH04033).

## Proline biosynthesis, glutamate => proline (module M00015, complete in this genome)
1) L-Glutamate <=> L-Glutamyl 5-phosphate. ATP + L-Glutamate <=> ADP + L-Glutamyl 5-phosphate (R00239, EC 2.7.2.11). Catalysed by glutamate 5-kinase: proB (AMJ98_CH04301).
2) L-Glutamyl 5-phosphate <=> L-Glutamate 5-semialdehyde. L-Glutamate 5-semialdehyde + Orthophosphate + NADP+ <=> L-Glutamyl 5-phosphate + NADPH + H+ (R03313, EC 1.2.1.41). Catalysed by glutamate-5-semialdehyde dehydrogenase: proA (AMJ98_CH04302).
3) L-Glutamate 5-semialdehyde <=> (S)-1-Pyrroline-5-carboxylate. L-Glutamate 5-semialdehyde <=> (S)-1-Pyrroline-5-carboxylate + H2O (R03314). Non-enzymatic.
4) (S)-1-Pyrroline-5-carboxylate <=> L-Proline. L-Proline + NADP+ <=> (S)-1-Pyrroline-5-carboxylate + NADPH + H+ (R01251, EC 1.5.1.2). Catalysed by pyrroline-5-carboxylate reductase: proC (AMJ98_CH03171), AMJ98_PE00509.

## Propanoyl-CoA metabolism, propanoyl-CoA => succinyl-CoA (module M00741, complete in this genome)
1) Propanoyl-CoA <=> (S)-Methylmalonyl-CoA. ATP + Propanoyl-CoA + HCO3- <=> ADP + Orthophosphate + (S)-Methylmalonyl-CoA (R01859, EC 6.4.1.3). Catalysed by propionyl-CoA carboxylase alpha subunit: pccA (AMJ98_CH02279); propionyl-CoA carboxylase beta subunit: pccB (AMJ98_CH02285).
2) (S)-Methylmalonyl-CoA <=> (R)-Methylmalonyl-CoA. (R)-Methylmalonyl-CoA <=> (S)-Methylmalonyl-CoA (R02765, EC 5.1.99.1). Catalysed by methylmalonyl-CoA/ethylmalonyl-CoA epimerase: AMJ98_CH01649.
3) (R)-Methylmalonyl-CoA <=> Succinyl-CoA (R00833, EC 5.4.99.2). Catalysed by methylmalonyl-CoA mutase: bhbA (AMJ98_PE00256).

## UDP-Glc biosynthesis, Glc => UDP-Glc (module M00549, complete in this genome)
1) alpha-D-Glucose <=> alpha-D-Glucose 6-phosphate. ATP + alpha-D-Glucose <=> ADP + alpha-D-Glucose 6-phosphate (R01786, EC 2.7.1.2). Catalysed by glucokinase: glk (AMJ98_CH00178).
2) alpha-D-Glucose 6-phosphate <=> D-Glucose 1-phosphate. D-Glucose 1-phosphate <=> alpha-D-Glucose 6-phosphate (R00959, EC 5.4.2.2). Catalysed by phosphoglucomutase: pgm (AMJ98_CH03823).
3) D-Glucose 1-phosphate <=> UDP-glucose. UTP + D-Glucose 1-phosphate <=> Diphosphate + UDP-glucose (R00289, EC 2.7.7.9). Catalysed by UTP--glucose-1-phosphate uridylyltransferase: exoN (AMJ98_CH03785).

## Betaine biosynthesis, choline => betaine (module M00555, complete in this genome)
1) Choline <=> Betaine aldehyde. Choline + Acceptor <=> Betaine aldehyde + Reduced acceptor (R01025, EC 1.1.99.1). Catalysed by choline dehydrogenase: betA (AMJ98_CH01171).
2) Betaine aldehyde <=> Betaine. Betaine aldehyde + NAD+ + H2O <=> Betaine + NADH + 2 H+ (R02565, EC 1.2.1.8). Catalysed by betaine-aldehyde dehydrogenase: betB (AMJ98_CH01172). Alternatively: Betaine aldehyde + NADP+ + H2O <=> Betaine + NADPH + 2 H+ (R02566, EC 1.2.1.8). Catalysed by betaine-aldehyde dehydrogenase: betB.

## Assimilatory nitrate reduction, nitrate => ammonia (module M00531, complete in this genome)
1) Nitrate <=> Nitrite. Nitrite + Acceptor + H2O <=> Nitrate + Reduced acceptor (R00798, EC 1.7.99.-). Catalysed by assimilatory nitrate reductase catalytic subunit: nasA (AMJ98_CH01829).
2) Nitrite <=> Ammonia. Ammonia + 3 NAD+ + 2 H2O <=> Nitrite + 3 NADH + 3 H+ (R00787, EC 1.7.1.4). Catalysed by nitrite reductase [NAD(P)H] small subunit: nirD (AMJ98_CH01830); nitrite reductase [NAD(P)H] large subunit: nirB (AMJ98_CH01831). Alternatively: Ammonia + 3 NADP+ + 2 H2O <=> Nitrite + 3 NADPH + 3 H+ (R00789, EC 1.7.1.4). Catalysed by nitrite reductase [NAD(P)H] small subunit: nirD; nitrite reductase [NAD(P)H] large subunit: nirB.

## Phosphatidylcholine (PC) biosynthesis, PE => PC (module M00091, complete in this genome)
1) Phosphatidylethanolamine <=> Phosphatidyl-N-methylethanolamine. S-Adenosyl-L-methionine + Phosphatidylethanolamine <=> S-Adenosyl-L-homocysteine + Phosphatidyl-N-methylethanolamine (R02056, EC 2.1.1.17). Catalysed by phosphatidylethanolamine/phosphatidyl-N-methylethanolamine N-methyltransferase: AMJ98_CH00330, AMJ98_CH00464, AMJ98_CH01241.
2) Phosphatidyl-N-methylethanolamine <=> Phosphatidyl-N-dimethylethanolamine. S-Adenosyl-L-methionine + Phosphatidyl-N-methylethanolamine <=> S-Adenosyl-L-homocysteine + Phosphatidyl-N-dimethylethanolamine (R03424, EC 2.1.1.71). Catalysed by phosphatidylethanolamine/phosphatidyl-N-methylethanolamine N-methyltransferase: AMJ98_CH00330, AMJ98_CH00464, AMJ98_CH01241.
3) Phosphatidyl-N-dimethylethanolamine <=> Phosphatidylcholine. S-Adenosyl-L-methionine + Phosphatidyl-N-dimethylethanolamine <=> S-Adenosyl-L-homocysteine + Phosphatidylcholine (R01320, EC 2.1.1.71). Catalysed by phosphatidylethanolamine/phosphatidyl-N-methylethanolamine N-methyltransferase: AMJ98_CH00330, AMJ98_CH00464, AMJ98_CH01241.

## Phosphatidylethanolamine (PE) biosynthesis, PA => PS => PE (module M00093, complete in this genome)
1) Phosphatidate <=> CDP-diacylglycerol. CTP + Phosphatidate <=> Diphosphate + CDP-diacylglycerol (R01799, EC 2.7.7.41). Catalysed by phosphatidate cytidylyltransferase: cdsA (AMJ98_CH01980), AMJ98_PE00210.
2) CDP-diacylglycerol <=> Phosphatidylserine. CDP-diacylglycerol + L-Serine <=> CMP + Phosphatidylserine (R01800, EC 2.7.8.8). Catalysed by CDP-diacylglycerol---serine O-phosphatidyltransferase: pssA (AMJ98_CH01453).
3) Phosphatidylserine <=> Phosphatidylethanolamine. Phosphatidylserine <=> Phosphatidylethanolamine + CO2 (R02055, EC 4.1.1.65). Catalysed by phosphatidylserine decarboxylase: psd (AMJ98_CH01454).

## Arginine biosynthesis, ornithine => arginine (module M00844, complete in this genome)
1) Carbamoyl phosphate + L-Ornithine <=> L-Citrulline. Carbamoyl phosphate + L-Ornithine <=> Orthophosphate + L-Citrulline (R01398, EC 2.1.3.3). Catalysed by ornithine carbamoyltransferase: argF (AMJ98_CH00530), AMJ98_CH02073.
2) L-Citrulline + L-Aspartate <=> N-(L-Arginino)succinate. ATP + L-Citrulline + L-Aspartate <=> AMP + Diphosphate + N-(L-Arginino)succinate (R01954, EC 6.3.4.5). Catalysed by argininosuccinate synthase: argG-1 (AMJ98_CH02744), argG-2 (AMJ98_CH04150).
3) N-(L-Arginino)succinate <=> L-Arginine + Fumarate. N-(L-Arginino)succinate <=> Fumarate + L-Arginine (R01086, EC 4.3.2.1). Catalysed by argininosuccinate lyase: argH (AMJ98_CH04019).

## UDP-Xyl/L-Ara biosynthesis, UDP-Glc => UDP-Xyl => UDP-L-Ala (module M00997, complete in this genome)
1) UDP-glucose <=> UDP-glucuronate. UDP-glucose + H2O + 2 NAD+ <=> UDP-glucuronate + 2 NADH + 2 H+ (R00286, EC 1.1.1.22). Catalysed by UDPglucose 6-dehydrogenase: rkpK (AMJ98_CH03440).
2) UDP-glucuronate <=> UDP-D-xylose. UDP-glucuronate <=> UDP-D-xylose + CO2 (R01384, EC 4.1.1.35). Catalysed by UDP-glucuronate decarboxylase: AMJ98_CH00070, AMJ98_CH01400, AMJ98_CH03399, AMJ98_PE00174.
3) UDP-D-xylose <=> UDP-L-arabinose. UDP-L-arabinose <=> UDP-D-xylose (R01473, EC 5.1.3.5). Catalysed by UDP-arabinose 4-epimerase: exoB-1 (AMJ98_CH00071).
